Miscellaneous in Homo sapiens
Subsystem of ecModel_batch (SysBioChalmers/EnzymeConstrained_humanModels), a genome-scale metabolic model of Homo sapiens. It holds 129 reactions and 40 genes.

- H2O + triphosphate → H+ + Pi + PPi in the cytosol. HMR_5363 (EC 3.6.1.25), no gene assigned.
- H2O + triphosphate → H+ + Pi + PPi in the mitochondria. HMR_8617, no gene assigned.
- CO2 + H2O → pmet_HMR_3955 in the cytosol. (arm), encoded by CA12 or CA9 or NAE1 or CA5B or CA13.
- 6.6138e-11 prot_O43570 [extracellular] + pmet_HMR_3955 [cytosol] → H+ [cytosol] + HCO3- [cytosol]. (No1), encoded by CA12.
- 6.6138e-11 prot_Q16790 [extracellular] + pmet_HMR_3955 [cytosol] → H+ [cytosol] + HCO3- [cytosol]. (No2), encoded by CA9.
- 6.6138e-11 prot_Q13564 [extracellular] + pmet_HMR_3955 [cytosol] → H+ [cytosol] + HCO3- [cytosol]. (No3), encoded by NAE1.
- 6.6138e-11 prot_Q9Y2D0 [extracellular] + pmet_HMR_3955 [cytosol] → H+ [cytosol] + HCO3- [cytosol]. (No4), encoded by CA5B.
- 6.6138e-11 prot_Q8N1Q1 [extracellular] + pmet_HMR_3955 [cytosol] → H+ [cytosol] + HCO3- [cytosol]. (No5), encoded by CA13.
- 2 H2O2 → pmet_HMR_3984 in the peroxisome. (arm), encoded by CAT or ABTB2.
- 2.5602e-09 prot_P04040 [extracellular] + pmet_HMR_3984 [peroxisome] → 2 H2O [peroxisome] + O2 [peroxisome]. (No1), encoded by CAT.
- pmet_HMR_3984 [peroxisome] + 2.5602e-09 prot_Q8N961 [extracellular] → 2 H2O [peroxisome] + O2 [peroxisome]. (No2), encoded by ABTB2.
- H2O2 + methanol → pmet_HMR_4201 in the cytosol. (arm), encoded by PRDX6 or CAT or PXDN.
- 2.9026e-07 prot_P30041 [extracellular] + pmet_HMR_4201 [cytosol] → formaldehyde [cytosol] + 2 H2O [cytosol]. (No1), encoded by PRDX6.
- 1.2801e-09 prot_P04040 [extracellular] + pmet_HMR_4201 [cytosol] → formaldehyde [cytosol] + 2 H2O [cytosol]. (No2), encoded by CAT.
- 4.5314e-05 prot_Q92626 [extracellular] + pmet_HMR_4201 [cytosol] → formaldehyde [cytosol] + 2 H2O [cytosol]. (No3), encoded by PXDN.
- methanol + NAD+ → pmet_HMR_4202 in the cytosol. (arm), encoded by PTGR3 or ADH5.
- 0.00057249 prot_Q8N4Q0 [extracellular] + pmet_HMR_4202 [cytosol] → formaldehyde [cytosol] + H+ [cytosol] + NADH [cytosol]. (No1), encoded by PTGR3.
- 1.5288e-07 prot_P11766 [extracellular] + pmet_HMR_4202 [cytosol] → formaldehyde [cytosol] + H+ [cytosol] + NADH [cytosol]. (No2), encoded by ADH5.
- CO2 + H2O → pmet_HMR_5406 in the cytosol. (arm), encoded by CA12 or CA9 or NAE1 or CA5B or CA13.
- 6.6138e-11 prot_O43570 [extracellular] + pmet_HMR_5406 [cytosol] → carbonate [cytosol]. (No1), encoded by CA12.
- carbonate → pmet_HMR_5406_REV in the cytosol. (reversible) (arm), encoded by CA12 or CA9 or NAE1 or CA5B or CA13.
- 6.6138e-11 prot_O43570 [extracellular] + pmet_HMR_5406_REV [cytosol] → CO2 [cytosol] + H2O [cytosol]. (reversible) (No1), encoded by CA12.
- 6.6138e-11 prot_Q16790 [extracellular] + pmet_HMR_5406_REV [cytosol] → CO2 [cytosol] + H2O [cytosol]. (reversible) (No2), encoded by CA9.
- 6.6138e-11 prot_Q13564 [extracellular] + pmet_HMR_5406_REV [cytosol] → CO2 [cytosol] + H2O [cytosol]. (reversible) (No3), encoded by NAE1.
- 6.6138e-11 prot_Q9Y2D0 [extracellular] + pmet_HMR_5406_REV [cytosol] → CO2 [cytosol] + H2O [cytosol]. (reversible) (No4), encoded by CA5B.
- 6.6138e-11 prot_Q8N1Q1 [extracellular] + pmet_HMR_5406_REV [cytosol] → CO2 [cytosol] + H2O [cytosol]. (reversible) (No5), encoded by CA13.
- 6.6138e-11 prot_Q16790 [extracellular] + pmet_HMR_5406 [cytosol] → carbonate [cytosol]. (No2), encoded by CA9.
- 6.6138e-11 prot_Q13564 [extracellular] + pmet_HMR_5406 [cytosol] → carbonate [cytosol]. (No3), encoded by NAE1.
- 6.6138e-11 prot_Q9Y2D0 [extracellular] + pmet_HMR_5406 [cytosol] → carbonate [cytosol]. (No4), encoded by CA5B.
- 6.6138e-11 prot_Q8N1Q1 [extracellular] + pmet_HMR_5406 [cytosol] → carbonate [cytosol]. (No5), encoded by CA13.
- H2O + PPi → pmet_HMR_7794 in the nucleus. (arm), encoded by LHPP or PPA2 or PRUNE1 or PPA1.
- 4.9759e-06 prot_Q9H008 [extracellular] + pmet_HMR_7794 [nucleus] → H+ [nucleus] + 2 Pi [nucleus]. (No1), encoded by LHPP.
- 4.9759e-06 prot_Q9H2U2 [extracellular] + pmet_HMR_7794 [nucleus] → H+ [nucleus] + 2 Pi [nucleus]. (No2), encoded by PPA2.
- 4.9759e-06 prot_Q86TP1 [extracellular] + pmet_HMR_7794 [nucleus] → H+ [nucleus] + 2 Pi [nucleus]. (No3), encoded by PRUNE1.
- 4.9759e-06 prot_Q15181 [extracellular] + pmet_HMR_7794 [nucleus] → H+ [nucleus] + 2 Pi [nucleus]. (No4), encoded by PPA1.
- H2O2 [lysosome] + methanol [lysosome] + 2.9026e-07 prot_P30041 [extracellular] → formaldehyde [lysosome] + 2 H2O [lysosome]. (No1), encoded by PRDX6.
- H+ [cytosol] + NADPH [cytosol] + ubiquinone [cytosol] + 8.3417e-06 prot_Q16881 [extracellular] → NADP+ [cytosol] + ubiquinol [cytosol]. Thioredoxin (Ubiquinone 10) Reductase (NADPH) (No1), encoded by TXNRD1.
- H+ [cytosol] + NADH [cytosol] + ubiquinone [cytosol] + 0.0013889 prot_Q16881 [extracellular] → NAD+ [cytosol] + ubiquinol [cytosol]. Thioredoxin (Ubiquinone 10) Reductase (NADH) (No1), encoded by TXNRD1.
- cholesterol [endoplasmic reticulum] + (2E)-hexadecenoyl-CoA [endoplasmic reticulum] + 2.69e-08 prot_P35610 [extracellular] → cholesterol-ester-palmn [endoplasmic reticulum] + CoA [endoplasmic reticulum]. Sterol O-Acyltransferase (No1), encoded by SOAT1.
- sn-glycerol-3-phosphate + (2E)-hexadecenoyl-CoA → pmet_r1186 in the cytosol. Glycerol-3-Phosphate 1-O-Acyltransferase (arm), encoded by GPAT3 or GPAT4.
- 0.0030259 prot_Q53EU6 [extracellular] + pmet_r1186 [cytosol] → 1-acylglycerol-3P-palmn [cytosol] + CoA [cytosol]. Glycerol-3-Phosphate 1-O-Acyltransferase (No1), encoded by GPAT3.
- 0.0030259 prot_Q86UL3 [extracellular] + pmet_r1186 [cytosol] → 1-acylglycerol-3P-palmn [cytosol] + CoA [cytosol]. Glycerol-3-Phosphate 1-O-Acyltransferase (No2), encoded by GPAT4.
- H2O + GM1 + 1.9069e-06 prot_P16278 → galactose + GM2 in the extracellular. D-Galactosyl-N-Acetyl-D-Galactosaminyl- (N-Acetylneuraminyl)-D- Galactosyl-D-Glucosylceramide Galactohydrolase (No1), encoded by GLB1.
- butyryl-CoA + ubiquinone → pmet_r1446 in the mitochondria. Acyl-CoA Oxidase (arm), encoded by ACOX3 or ACOX1.
- 0.0012346 prot_O15254 [extracellular] + pmet_r1446 [mitochondria] → crotonyl-CoA [mitochondria] + ubiquinol [mitochondria]. Acyl-CoA Oxidase (No1), encoded by ACOX3.
- 0.0012346 prot_Q15067 [extracellular] + pmet_r1446 [mitochondria] → crotonyl-CoA [mitochondria] + ubiquinol [mitochondria]. Acyl-CoA Oxidase (No2), encoded by ACOX1.
- PAPS [cytosol] + P-Cresol [cytosol] + 0.0022401 prot_P50225 [extracellular] → PAP [cytosol] + P-Cresol Sulfate [cytosol]. P-Cresol Sulfate Formation from P-Cresol (No1), encoded by SULT1A1.
- 2 ferricytochrome B5 + NADH → pmet_r0023 in the cytosol. NADH:Ferricytochrome-B5 Oxidoreductase (arm), encoded by CYB5R3 or CYB5R1.
- 9.2593e-07 prot_P00387 [extracellular] + pmet_r0023 [cytosol] → 2 ferrocytochrome B5 [cytosol] + H+ [cytosol] + NAD+ [cytosol]. NADH:Ferricytochrome-B5 Oxidoreductase (No1), encoded by CYB5R3.
- 2 ferrocytochrome B5 + 2 H+ + O2 + palmitoyl-CoA → pmet_r0510 in the cytosol. Steroyl Coenzyme A, Hydrogen-Donor:Oxygen Oxidoreductase Polyunsaturated Fatty Acid Biosynthesis (arm), encoded by SCD or SCD5.
- 0.00079365 prot_O00767 [extracellular] + pmet_r0510 [cytosol] → 2 ferricytochrome B5 [cytosol] + 2 H2O [cytosol] + palmitoleoyl-CoA [cytosol]. Steroyl Coenzyme A, Hydrogen-Donor:Oxygen Oxidoreductase Polyunsaturated Fatty Acid Biosynthesis (No1), encoded by SCD.
- 0.00079365 prot_Q86SK9 [extracellular] + pmet_r0510 [cytosol] → 2 ferricytochrome B5 [cytosol] + 2 H2O [cytosol] + palmitoleoyl-CoA [cytosol]. Steroyl Coenzyme A, Hydrogen-Donor:Oxygen Oxidoreductase Polyunsaturated Fatty Acid Biosynthesis (No2), encoded by SCD5.
- 2 ferrocytochrome B5 + 2 H+ + O2 + stearoyl-CoA → pmet_r0511 in the cytosol. Steroyl Coenzyme A, Hydrogen-Donor:Oxygen Oxidoreductase Polyunsaturated Fatty Acid Biosynthesis (arm), encoded by SCD or SCD5.
- 0.00079365 prot_O00767 [extracellular] + pmet_r0511 [cytosol] → 2 ferricytochrome B5 [cytosol] + 2 H2O [cytosol] + oleoyl-CoA [cytosol]. Steroyl Coenzyme A, Hydrogen-Donor:Oxygen Oxidoreductase Polyunsaturated Fatty Acid Biosynthesis (No1), encoded by SCD.
- 0.00079365 prot_Q86SK9 [extracellular] + pmet_r0511 [cytosol] → 2 ferricytochrome B5 [cytosol] + 2 H2O [cytosol] + oleoyl-CoA [cytosol]. Steroyl Coenzyme A, Hydrogen-Donor:Oxygen Oxidoreductase Polyunsaturated Fatty Acid Biosynthesis (No2), encoded by SCD5.
- 9.2593e-07 prot_Q9UHQ9 [extracellular] + pmet_r0023 [cytosol] → 2 ferrocytochrome B5 [cytosol] + H+ [cytosol] + NAD+ [cytosol]. NADH:Ferricytochrome-B5 Oxidoreductase (No2), encoded by CYB5R1.
- H2O + NAD+ + 3,4-dihydroxymandelaldehyde → pmet_r0752 in the mitochondria. 3, 4-Dihydroxymandelaldehyde:NAD+ Oxidoreductase Tyrosine Metabolism (arm), encoded by ALDH3B1 or ALDH3A1 or ALDH1A3.
- 6.132e-06 prot_P43353 [extracellular] + pmet_r0752 [mitochondria] → 2 H+ [mitochondria] + NADH [mitochondria] + 3,4-dihydroxymandelate [mitochondria]. 3, 4-Dihydroxymandelaldehyde:NAD+ Oxidoreductase Tyrosine Metabolism (No1), encoded by ALDH3B1.
- 2 H+ + NADH + 3,4-dihydroxymandelate → pmet_r0752_REV in the mitochondria. 3, 4-Dihydroxymandelaldehyde:NAD+ Oxidoreductase Tyrosine Metabolism (reversible) (arm), encoded by ALDH3B1 or ALDH3A1 or ALDH1A3.
- 5.2411e-06 prot_P43353 [extracellular] + pmet_r0752_REV [mitochondria] → H2O [mitochondria] + NAD+ [mitochondria] + 3,4-dihydroxymandelaldehyde [mitochondria]. 3, 4-Dihydroxymandelaldehyde:NAD+ Oxidoreductase Tyrosine Metabolism (reversible) (No1), encoded by ALDH3B1.
- H2O + NADP+ + 3,4-dihydroxymandelaldehyde → pmet_r0753 in the mitochondria. 3, 4-Dihydroxymandelaldehyde:NADP+ Oxidoreductase Tyrosine Metabolism (arm), encoded by ALDH3B1 or ALDH3A1 or ALDH1A3.
- 7.1592e-06 prot_P43353 [extracellular] + pmet_r0753 [mitochondria] → 2 H+ [mitochondria] + NADPH [mitochondria] + 3,4-dihydroxymandelate [mitochondria]. 3, 4-Dihydroxymandelaldehyde:NADP+ Oxidoreductase Tyrosine Metabolism (No1), encoded by ALDH3B1.
- 7.1592e-06 prot_P30838 [extracellular] + pmet_r0753 [mitochondria] → 2 H+ [mitochondria] + NADPH [mitochondria] + 3,4-dihydroxymandelate [mitochondria]. 3, 4-Dihydroxymandelaldehyde:NADP+ Oxidoreductase Tyrosine Metabolism (No2), encoded by ALDH3A1.
- 7.1592e-06 prot_P47895 [extracellular] + pmet_r0753 [mitochondria] → 2 H+ [mitochondria] + NADPH [mitochondria] + 3,4-dihydroxymandelate [mitochondria]. 3, 4-Dihydroxymandelaldehyde:NADP+ Oxidoreductase Tyrosine Metabolism (No3), encoded by ALDH1A3.
- 5.2411e-06 prot_P30838 [extracellular] + pmet_r0752_REV [mitochondria] → H2O [mitochondria] + NAD+ [mitochondria] + 3,4-dihydroxymandelaldehyde [mitochondria]. 3, 4-Dihydroxymandelaldehyde:NAD+ Oxidoreductase Tyrosine Metabolism (reversible) (No2), encoded by ALDH3A1.
- 5.2411e-06 prot_P47895 [extracellular] + pmet_r0752_REV [mitochondria] → H2O [mitochondria] + NAD+ [mitochondria] + 3,4-dihydroxymandelaldehyde [mitochondria]. 3, 4-Dihydroxymandelaldehyde:NAD+ Oxidoreductase Tyrosine Metabolism (reversible) (No3), encoded by ALDH1A3.
- 6.132e-06 prot_P30838 [extracellular] + pmet_r0752 [mitochondria] → 2 H+ [mitochondria] + NADH [mitochondria] + 3,4-dihydroxymandelate [mitochondria]. 3, 4-Dihydroxymandelaldehyde:NAD+ Oxidoreductase Tyrosine Metabolism (No2), encoded by ALDH3A1.
- 6.132e-06 prot_P47895 [extracellular] + pmet_r0752 [mitochondria] → 2 H+ [mitochondria] + NADH [mitochondria] + 3,4-dihydroxymandelate [mitochondria]. 3, 4-Dihydroxymandelaldehyde:NAD+ Oxidoreductase Tyrosine Metabolism (No3), encoded by ALDH1A3.
- H2O + NAD+ + 3-methoxy-4-hydroxyphenylacetaldehyde → pmet_r0754 in the mitochondria. 3-Methoxy-4-Hydroxyphenylacetaldehyde:NAD+ Oxidoreductase Tyrosine Metabolism (arm), encoded by ALDH3B1 or ALDH3A1 or ALDH1A3.
- 6.132e-06 prot_P43353 [extracellular] + pmet_r0754 [mitochondria] → 2 H+ [mitochondria] + NADH [mitochondria] + homovanillate [mitochondria]. 3-Methoxy-4-Hydroxyphenylacetaldehyde:NAD+ Oxidoreductase Tyrosine Metabolism (No1), encoded by ALDH3B1.
- 2 H+ + NADH + homovanillate → pmet_r0754_REV in the mitochondria. 3-Methoxy-4-Hydroxyphenylacetaldehyde:NAD+ Oxidoreductase Tyrosine Metabolism (reversible) (arm), encoded by ALDH3B1 or ALDH3A1 or ALDH1A3.
- 5.2411e-06 prot_P43353 [extracellular] + pmet_r0754_REV [mitochondria] → H2O [mitochondria] + NAD+ [mitochondria] + 3-methoxy-4-hydroxyphenylacetaldehyde [mitochondria]. 3-Methoxy-4-Hydroxyphenylacetaldehyde:NAD+ Oxidoreductase Tyrosine Metabolism (reversible) (No1), encoded by ALDH3B1.
- H2O + NADP+ + 3-methoxy-4-hydroxyphenylacetaldehyde → pmet_r0755 in the mitochondria. 3-Methoxy-4-Hydroxyphenylacetaldehyde:NADP+ Oxidoreductase Tyrosine Metabolism (arm), encoded by ALDH3B1 or ALDH3A1 or ALDH1A3.
- 7.1592e-06 prot_P43353 [extracellular] + pmet_r0755 [mitochondria] → 2 H+ [mitochondria] + NADPH [mitochondria] + homovanillate [mitochondria]. 3-Methoxy-4-Hydroxyphenylacetaldehyde:NADP+ Oxidoreductase Tyrosine Metabolism (No1), encoded by ALDH3B1.
- 7.1592e-06 prot_P30838 [extracellular] + pmet_r0755 [mitochondria] → 2 H+ [mitochondria] + NADPH [mitochondria] + homovanillate [mitochondria]. 3-Methoxy-4-Hydroxyphenylacetaldehyde:NADP+ Oxidoreductase Tyrosine Metabolism (No2), encoded by ALDH3A1.
- 7.1592e-06 prot_P47895 [extracellular] + pmet_r0755 [mitochondria] → 2 H+ [mitochondria] + NADPH [mitochondria] + homovanillate [mitochondria]. 3-Methoxy-4-Hydroxyphenylacetaldehyde:NADP+ Oxidoreductase Tyrosine Metabolism (No3), encoded by ALDH1A3.
- 5.2411e-06 prot_P30838 [extracellular] + pmet_r0754_REV [mitochondria] → H2O [mitochondria] + NAD+ [mitochondria] + 3-methoxy-4-hydroxyphenylacetaldehyde [mitochondria]. 3-Methoxy-4-Hydroxyphenylacetaldehyde:NAD+ Oxidoreductase Tyrosine Metabolism (reversible) (No2), encoded by ALDH3A1.
- 5.2411e-06 prot_P47895 [extracellular] + pmet_r0754_REV [mitochondria] → H2O [mitochondria] + NAD+ [mitochondria] + 3-methoxy-4-hydroxyphenylacetaldehyde [mitochondria]. 3-Methoxy-4-Hydroxyphenylacetaldehyde:NAD+ Oxidoreductase Tyrosine Metabolism (reversible) (No3), encoded by ALDH1A3.
- 6.132e-06 prot_P30838 [extracellular] + pmet_r0754 [mitochondria] → 2 H+ [mitochondria] + NADH [mitochondria] + homovanillate [mitochondria]. 3-Methoxy-4-Hydroxyphenylacetaldehyde:NAD+ Oxidoreductase Tyrosine Metabolism (No2), encoded by ALDH3A1.
- 6.132e-06 prot_P47895 [extracellular] + pmet_r0754 [mitochondria] → 2 H+ [mitochondria] + NADH [mitochondria] + homovanillate [mitochondria]. 3-Methoxy-4-Hydroxyphenylacetaldehyde:NAD+ Oxidoreductase Tyrosine Metabolism (No3), encoded by ALDH1A3.
- H2O + NAD+ + 3-methoxy-4-hydroxyphenylglycolaldehyde → pmet_r0756 in the mitochondria. 3-Methoxy-4-Hydroxyphenylglycolaldehyde:NAD+ Oxidoreductase Tyrosine Metabolism (arm), encoded by ALDH3B1 or ALDH3A1 or ALDH1A3.
- 6.132e-06 prot_P43353 [extracellular] + pmet_r0756 [mitochondria] → 2 H+ [mitochondria] + NADH [mitochondria] + vanillylmandelate [mitochondria]. 3-Methoxy-4-Hydroxyphenylglycolaldehyde:NAD+ Oxidoreductase Tyrosine Metabolism (No1), encoded by ALDH3B1.
- 2 H+ + NADH + vanillylmandelate → pmet_r0756_REV in the mitochondria. 3-Methoxy-4-Hydroxyphenylglycolaldehyde:NAD+ Oxidoreductase Tyrosine Metabolism (reversible) (arm), encoded by ALDH3B1 or ALDH3A1 or ALDH1A3.
- 5.2411e-06 prot_P43353 [extracellular] + pmet_r0756_REV [mitochondria] → H2O [mitochondria] + NAD+ [mitochondria] + 3-methoxy-4-hydroxyphenylglycolaldehyde [mitochondria]. 3-Methoxy-4-Hydroxyphenylglycolaldehyde:NAD+ Oxidoreductase Tyrosine Metabolism (reversible) (No1), encoded by ALDH3B1.
- H2O + NADP+ + 3-methoxy-4-hydroxyphenylglycolaldehyde → pmet_r0757 in the mitochondria. 3-Methoxy-4-Hydroxyphenylglycolaldehyde:NADP+ Oxidoreductase Tyrosine Metabolism (arm), encoded by ALDH3B1 or ALDH3A1 or ALDH1A3.
- 7.1592e-06 prot_P43353 [extracellular] + pmet_r0757 [mitochondria] → 2 H+ [mitochondria] + NADPH [mitochondria] + vanillylmandelate [mitochondria]. 3-Methoxy-4-Hydroxyphenylglycolaldehyde:NADP+ Oxidoreductase Tyrosine Metabolism (No1), encoded by ALDH3B1.
- 7.1592e-06 prot_P30838 [extracellular] + pmet_r0757 [mitochondria] → 2 H+ [mitochondria] + NADPH [mitochondria] + vanillylmandelate [mitochondria]. 3-Methoxy-4-Hydroxyphenylglycolaldehyde:NADP+ Oxidoreductase Tyrosine Metabolism (No2), encoded by ALDH3A1.
- 7.1592e-06 prot_P47895 [extracellular] + pmet_r0757 [mitochondria] → 2 H+ [mitochondria] + NADPH [mitochondria] + vanillylmandelate [mitochondria]. 3-Methoxy-4-Hydroxyphenylglycolaldehyde:NADP+ Oxidoreductase Tyrosine Metabolism (No3), encoded by ALDH1A3.
- 5.2411e-06 prot_P30838 [extracellular] + pmet_r0756_REV [mitochondria] → H2O [mitochondria] + NAD+ [mitochondria] + 3-methoxy-4-hydroxyphenylglycolaldehyde [mitochondria]. 3-Methoxy-4-Hydroxyphenylglycolaldehyde:NAD+ Oxidoreductase Tyrosine Metabolism (reversible) (No2), encoded by ALDH3A1.
- 5.2411e-06 prot_P47895 [extracellular] + pmet_r0756_REV [mitochondria] → H2O [mitochondria] + NAD+ [mitochondria] + 3-methoxy-4-hydroxyphenylglycolaldehyde [mitochondria]. 3-Methoxy-4-Hydroxyphenylglycolaldehyde:NAD+ Oxidoreductase Tyrosine Metabolism (reversible) (No3), encoded by ALDH1A3.
- 6.132e-06 prot_P30838 [extracellular] + pmet_r0756 [mitochondria] → 2 H+ [mitochondria] + NADH [mitochondria] + vanillylmandelate [mitochondria]. 3-Methoxy-4-Hydroxyphenylglycolaldehyde:NAD+ Oxidoreductase Tyrosine Metabolism (No2), encoded by ALDH3A1.
- 6.132e-06 prot_P47895 [extracellular] + pmet_r0756 [mitochondria] → 2 H+ [mitochondria] + NADH [mitochondria] + vanillylmandelate [mitochondria]. 3-Methoxy-4-Hydroxyphenylglycolaldehyde:NAD+ Oxidoreductase Tyrosine Metabolism (No3), encoded by ALDH1A3.
- 4 H+ + uroporphyrinogen I + 0.00087627 prot_P06132 → 4 CO2 + coproporphyrinogen I in the extracellular. Uroporphyrinogen I Carboxy-Lyase (No1), encoded by UROD.
- 4 CO2 + coproporphyrinogen I + 0.00087627 prot_P06132 → 4 H+ + uroporphyrinogen I in the extracellular. Uroporphyrinogen I Carboxy-Lyase (reversible) (No1), encoded by UROD.
- 3 H+ [endoplasmic reticulum] + NADP+ [endoplasmic reticulum] + 3-keto-4-methylzymosterol [endoplasmic reticulum] + 4.7893e-05 prot_P56937 [extracellular] → NADPH [endoplasmic reticulum] + 4alpha-methylzymosterol [endoplasmic reticulum]. Hydroxysteroid (17-Beta) Dehydrogenase 7 (No1), encoded by HSD17B7.
- NADPH [endoplasmic reticulum] + 4alpha-methylzymosterol [endoplasmic reticulum] + 0.00038052 prot_P56937 [extracellular] → 3 H+ [endoplasmic reticulum] + NADP+ [endoplasmic reticulum] + 3-keto-4-methylzymosterol [endoplasmic reticulum]. Hydroxysteroid (17-Beta) Dehydrogenase 7 (reversible) (No1), encoded by HSD17B7.
- dADP + H2O + mitooxidized thioredoxin → pmet_r1431 in the mitochondria. 2-Deoxyuridine 5-Diphosphate:Oxidized-Thioredoxin 2-Oxidoreductase (arm), encoded by (TXN2 or TXN) and RRM2B and RRM1 and RRM2.
- 0.00095785 prot_Q99757 [extracellular] + pmet_r1431 [mitochondria] → ADP [mitochondria] + thioredoxin [mitochondria]. 2-Deoxyuridine 5-Diphosphate:Oxidized-Thioredoxin 2-Oxidoreductase (No1), encoded by TXN2.
- NADP+ + thioredoxin → pmet_r1433 in the mitochondria. NADPH:Oxidized-Thioredoxin Oxidoreductase (arm), encoded by TXNRD2 or TXNRD1.
- 5.9647e-06 prot_Q9NNW7 [extracellular] + pmet_r1433 [mitochondria] → H+ [mitochondria] + mitooxidized thioredoxin [mitochondria] + NADPH [mitochondria]. NADPH:Oxidized-Thioredoxin Oxidoreductase (No1), encoded by TXNRD2.
- dGDP + H2O + mitooxidized thioredoxin → pmet_r1432 in the mitochondria. 2-Deoxyuridine 5-Diphosphate:Oxidized-Thioredoxin 2-Oxidoreductase (arm), encoded by (TXN2 or TXN) and RRM2B and RRM1 and RRM2.
- 0.00095785 prot_Q99757 [extracellular] + pmet_r1432 [mitochondria] → GDP [mitochondria] + thioredoxin [mitochondria]. 2-Deoxyuridine 5-Diphosphate:Oxidized-Thioredoxin 2-Oxidoreductase (No1), encoded by TXN2.
- 0.00095785 prot_P10599 [extracellular] + 0.00095785 prot_P23921 [extracellular] + 0.00095785 prot_P31350 [extracellular] + 0.00095785 prot_Q7LG56 [extracellular] + pmet_r1432 [mitochondria] → GDP [mitochondria] + thioredoxin [mitochondria]. 2-Deoxyuridine 5-Diphosphate:Oxidized-Thioredoxin 2-Oxidoreductase (No2), encoded by TXN and RRM2B and RRM1 and RRM2.
- 5.9647e-06 prot_Q16881 [extracellular] + pmet_r1433 [mitochondria] → H+ [mitochondria] + mitooxidized thioredoxin [mitochondria] + NADPH [mitochondria]. NADPH:Oxidized-Thioredoxin Oxidoreductase (No2), encoded by TXNRD1.
- 0.00095785 prot_P10599 [extracellular] + 0.00095785 prot_P23921 [extracellular] + 0.00095785 prot_P31350 [extracellular] + 0.00095785 prot_Q7LG56 [extracellular] + pmet_r1431 [mitochondria] → ADP [mitochondria] + thioredoxin [mitochondria]. 2-Deoxyuridine 5-Diphosphate:Oxidized-Thioredoxin 2-Oxidoreductase (No2), encoded by TXN and RRM2B and RRM1 and RRM2.
- H2O + 2,3-cyclic-UMP + 8.3333e-08 prot_P09543 → H+ + 3-UMP in the extracellular. 2',3'-Cyclic-Nucleotide 3'-Phosphodiesterase (No1), encoded by CNP.
- H+ + 3-UMP + 8.3333e-08 prot_P09543 → H2O + 2,3-cyclic-UMP in the extracellular. 2',3'-Cyclic-Nucleotide 3'-Phosphodiesterase (reversible) (No1), encoded by CNP.
- H2O + kinetensin + 4.0611e-08 prot_Q8WXQ8 → leucine + kinetensin 1-8 in the extracellular. Carboxypeptidase A (No1), encoded by CPA5.
- leucine + kinetensin 1-8 + 4.0611e-08 prot_Q8WXQ8 → H2O + kinetensin in the extracellular. Carboxypeptidase A (reversible) (No1), encoded by CPA5.
- leucine + neuromedin N(1-4) + 4.0611e-08 prot_Q8WXQ8 → H2O + neuromedin N in the extracellular. Carboxypeptidase A (reversible) (No1), encoded by CPA5.
- H2O + neuromedin N + 4.0611e-08 prot_Q8WXQ8 → leucine + neuromedin N(1-4) in the extracellular. Carboxypeptidase A (No1), encoded by CPA5.
Boundary reactions, extracellular, leaves the system: 5-S-glutathionyl-L-dopa; 5-S-Cysteinylglycine Dopa; Galactosyl Glucosyl Ceramide; GA1; Ganglioside Gm1; N-Acetyl-Beta-D-Galactosaminyl-(1->4)-[Alpha-N-Acetylneuraminosyl-(2->3)]-Beta-D-Galactosyl-Beta-D-Glucosyl-(1<->1)-Ceramide Anion; GM1b; GD1b; GT1b.
Boundary reactions, extracellular, enters the system: 5-S-glutathionyl-L-dopa; 5-S-Cysteinylglycine Dopa; Galactosyl Glucosyl Ceramide; GA1; Ganglioside Gm1; N-Acetyl-Beta-D-Galactosaminyl-(1->4)-[Alpha-N-Acetylneuraminosyl-(2->3)]-Beta-D-Galactosyl-Beta-D-Glucosyl-(1<->1)-Ceramide Anion; GM1b; GD1b; GT1b.